Heme synthesis in Helicobacter pylori Hp H 36
Subsystem of AGORA2 Helicobacter pylori Hp H 36, a genome-scale metabolic model of Helicobacter pylori Hp H 36, version 2.01. It holds 8 reactions and 8 genes.
Reactions are grouped by the subsystem they have in other AGORA2 strains.

1. Ferrochelatase, Cytosol (FCLTc)
   Fe2+ + Protoporphyrin -> 2 H+ + Protoheme  (cytoplasm)
   Genes: AYS58_RS03045

2. glutamate-1-semialdehyde aminotransferase (G1SAT), EC 5.4.3.8
   L-Glutamate 1-semialdehyde <-> 5-Amino-4-oxopentanoate  (cytoplasm)
   Genes: AYS58_RS02105

3. Porphobilinogen Synthase (PPBNGS), EC 4.2.1.24
   2 5-Amino-4-oxopentanoate -> 2 H2O + H+ + Porphobilinogen  (cytoplasm)
   Genes: AYS58_RS01380

4. Hydroxymethylbilane Synthase (HMBS), EC 2.5.1.61, 4.3.1.8
   H2O + 4 Porphobilinogen -> Hydroxymethylbilane + 4 Ammonium  (cytoplasm)
   Genes: AYS58_RS01760

5. Uroporphyrinogen-Iii Synthase (UPP3S), EC 4.2.1.75
   Hydroxymethylbilane -> H2O + Uroporphyrinogen III  (cytoplasm)
   Genes: AYS58_RS06610 or WP_001207065.1

6. Uroporphyrinogen Decarboxylase (Uroporphyrinogen Iii) (UPPDC1), EC 4.1.1.37
   4 H+ + Uroporphyrinogen III -> 4 CO2 + Coproporphyrinogen III  (cytoplasm)
   Genes: AYS58_RS04040

7. Coproporphyrinogen Oxidase (O2 Required) (CPPPGO), EC 1.3.3.3
   Coproporphyrinogen III + 2 H+ + O2 -> 2 CO2 + 2 H2O + Protoporphyrinogen IX  (cytoplasm)
   Genes: AYS58_RS06620

8. uroporphyrinogen decarboxylase (uroporphyrinogen I) (UPPDC2b), EC 4.1.1.37
   UroporphyrinogenI + 4 H+ -> 4 CO2 + Coproporphyrinogen I  (cytoplasm)
   Genes: AYS58_RS04040

Genes: AYS58_RS06620, AYS58_RS03045, AYS58_RS02105, AYS58_RS01760, AYS58_RS01380, AYS58_RS06610, WP_001207065.1, AYS58_RS04040